One subsystem of AGORA2 Escherichia coli O104 H4 str 09 7901, a genome-scale metabolic model of Escherichia coli O104 H4 str 09 7901, version 2.01: 32 reactions and 38 genes.

1. acyl-CoA dehydrogenase (Isobutiryl-CoA), EC 1.3.8.1
   2 isobutyryl-CoA(4-) + O2 => 2 2-Methylprop-2-enoyl-CoA + 2 H2O  (cytosol)
   Genes: EUEG_RS21720

2. (2S)-alpha-Leucine 2,3-aminomutase
   L-leucine <=> (3R)-beta-Leucine  (cytosol)
   Genes: EUEG_RS10650

3. dihydroxy-acid dehydratase (2,3-dihydroxy-3-methylbutanoate), EC 4.2.1.9
   (R)-2,3-Dihydroxy-3-methylbutanoate => 3-methyl-2-oxobutanoate + H2O  (cytosol)
   Genes: 1048266.3.4713.peg

4. 3-methyl-2-oxobutanoate synthase, EC 2.3.3.13, 4.1.3.12
   3-Carboxy-3-hydroxy-4-methylpentanoate + CoA + H+ <=> 3-methyl-2-oxobutanoate + Acetyl-CoA + H2O  (cytosol)
   Genes: 1048266.3.480.peg

5. Valine Transaminase, EC 2.6.1.42, 2.6.1.6
   2-Oxoglutarate + L-valine <=> 3-methyl-2-oxobutanoate + L-glutamate  (cytosol)
   Genes: 1048266.3.4712_18.peg

6. Valine-pyruvate aminotransferase, reversible, EC 2.6.1.66
   Pyruvate + L-valine <=> 3-methyl-2-oxobutanoate + L-alanine  (cytosol)
   Genes: 1048266.3.4511.peg

7. Isoleucine Transaminase, EC 2.6.1.42
   2-Oxoglutarate + L-isoleucine <=> 3-methyl-2-oxopentanoate + L-glutamate  (cytosol)
   Genes: 1048266.3.4712_18.peg

8. 2-oxoisovalerate dehydrogenase (acylating; 3-methyl-2-oxopentanoate), EC 1.2.1.25
   3-methyl-2-oxopentanoate + CoA + NAD+ => 2-methylbutanoyl-CoA(4-) + CO2 + NADH  (cytosol)

9. (S)-2-methylbutanoyl-CoA:oxygen 2,3-oxidoreductase, EC 1.3.8.1
   2 2-methylbutanoyl-CoA(4-) + O2 => 2 2-methylcrotonoyl-CoA(4-) + 2 H2O  (cytosol)
   Genes: EUEG_RS21720

10. Leucine Transaminase, EC 2.6.1.42, 2.6.1.6, 2.6.1.67
   2-Oxoglutarate + L-leucine <=> 4-methyl-2-oxopentanoate + L-glutamate  (cytosol)
   Genes: 1048266.3.4712_18.peg

11. 2-oxoisovalerate dehydrogenase (acylating; 4-methyl-2-oxopentaoate), EC 1.2.1.25
   4-methyl-2-oxopentanoate + CoA + NAD+ <=> CO2 + Isovaleryl-CoA + NADH  (cytosol)

12. 3 hydroxyisobutyrate dehydrogenase, EC 1.1.1.31
   3-hydroxy-2-methylpropanoate + NAD+ => 2-methyl-3-oxopropanoate + H+ + NADH  (cytosol)
   Genes: EUEG_RS10065 or EUEG_RS01975

13. (2R,3S)-3-methylmalate:NAD+ oxidoreductase
   D-erythro-3-Methylmalate + NAD+ => 2-Oxobutanoate + CO2 + NADH  (cytosol)
   Genes: 1048266.3.479.peg

14. (S)-2-Aceto-2-hydroxybutanoate pyruvate-lyase (carboxylating), EC 2.2.1.6
   2-Oxobutanoate + Hydroxy ethyl Thiamin diphosphate <=> (S)-2-Aceto-2-hydroxybutanoate + Thiamine diphosphate  (cytosol)
   Genes: 1048266.3.4614_7.peg or 1048266.3.4615_6.peg or 1048266.3.4710_6.peg or 1048266.3.4711_7.peg or 1048266.3.485_6.peg or 1048266.3.486_7.peg

15. (S)-2-Aceto-2-hydroxybutanoate isomerase, EC 1.1.1.86, 5.4.99.3
   (S)-2-Aceto-2-hydroxybutanoate <=> (R)-3-Hydroxy-3-methyl-2-oxopentanoate  (cytosol)
   Genes: (EUEG_RS02340 or WP_001387186.1) or (EUEG_RS02340 or WP_001387186.1)

16. (R)-2,3-Dihydroxy-3-methylpentanoate:NADP+ oxidoreductase, EC 1.1.1.86
   (R)-2,3-Dihydroxy-3-methylpentanoate + NADP+ <=> (R)-3-Hydroxy-3-methyl-2-oxopentanoate + H+ + NADPH  (cytosol)
   Genes: (EUEG_RS02340 or WP_001387186.1) or (EUEG_RS02340 or WP_001387186.1)

17. ketol-acid reductoisomerase (2-Acetolactate), EC 1.1.1.86
   (S)-2-Aceto-2-hydroxybutanoate + H+ + NADPH <=> (R)-2,3-Dihydroxy-3-methylpentanoate + NADP+  (cytosol)
   Genes: 1048266.3.4716.peg

18. Dihydroxy-acid dehydratase (2,3-dihydroxy-3-methylpentanoate), EC 4.2.1.9
   (R)-2,3-Dihydroxy-3-methylpentanoate => 3-methyl-2-oxopentanoate + H2O  (cytosol)
   Genes: 1048266.3.4713.peg

19. pyruvatethiamin diphosphate acetaldehydetransferase, EC 2.2.1.6
   H+ + Pyruvate + Thiamine diphosphate => CO2 + Hydroxy ethyl Thiamin diphosphate  (cytosol)
   Genes: ((EUEG_RS02855 or EUEG_RS22545 or EUEG_RS02370) and (WP_001252744.1 or EUEG_RS02365 or EUEG_RS22540 or EUEG_RS0124905 or EUEG_RS02860)) or (WP_000003820.1 or EUEG_RS22375) or (WP_000168480.1 or WP_001387298.1)

20. 2-Acetolactate pyruvate-lyase (carboxylating), EC 2.2.1.6
   (S)-2-Acetolactate + Thiamine diphosphate <=> Hydroxy ethyl Thiamin diphosphate + Pyruvate  (cytosol)
   Genes: 1048266.3.4614_7.peg or 1048266.3.4615_6.peg or 1048266.3.4710_6.peg or 1048266.3.4711_7.peg or 1048266.3.485_6.peg or 1048266.3.486_7.peg

21. acetolactate synthase, EC 2.2.1.6
   H+ + 2 Pyruvate => (S)-2-Acetolactate + CO2  (cytosol)
   Genes: WP_000168480.1 or WP_001387298.1

22. (S)-2-Acetolactate isomerase, EC 5.4.99.3, 1.1.1.86
   (S)-2-Acetolactate <=> 2-Oxo-3-hydroxyisovalerate  (cytosol)
   Genes: 1048266.3.4716.peg

23. ketol-acid reductoisomerase (2,3-dihydroxy-3-methylbutanoate), EC 1.1.1.86
   (R)-2,3-Dihydroxy-3-methylbutanoate + NADP+ <=> 2-Oxo-3-hydroxyisovalerate + H+ + NADPH  (cytosol)
   Genes: 1048266.3.4716.peg

24. ketol-acid reductoisomerase (2,3-dihydroxy-3-methylbutanoate), EC 1.1.1.86
   (R)-2,3-Dihydroxy-3-methylbutanoate + NADP+ <=> (S)-2-Acetolactate + H+ + NADPH  (cytosol)
   Genes: 1048266.3.4716.peg

25. Lipoamide synthase, EC 1.2.4.1
   S-Acetyldihydrolipoamide + Thiamine diphosphate => Hydroxy ethyl Thiamin diphosphate + lipoamide  (cytosol)
   Genes: WP_000003820.1 or EUEG_RS22375

26. 3-isopropylmalate dehydrogenase (EC 1.1.1.85)
   3-Carboxy-2-hydroxy-4-methylpentanoate + NAD+ <=> 3-Carboxy-4-methyl-2-oxopentanoate + H+ + NADH  (cytosol)
   Genes: 1048266.3.479.peg

27. 2-Oxo-4-methyl-3-carboxypentanoate decarboxylation, EC 1.1.1.85
   3-Carboxy-4-methyl-2-oxopentanoate + H+ => 4-methyl-2-oxopentanoate + CO2  (cytosol)

28. 3-isopropylmalate dehydratase, EC 4.2.1.33
   3-Carboxy-2-hydroxy-4-methylpentanoate <=> 2-Isopropylmaleate + H2O  (cytosol)
   Genes: 1048266.3.477_16.peg or 1048266.3.478_15.peg

29. 2-isopropylmalate hydratase, EC 4.2.1.33
   2-Isopropylmaleate + H2O <=> 3-Carboxy-3-hydroxy-4-methylpentanoate  (cytosol)
   Genes: 1048266.3.477_16.peg or 1048266.3.478_15.peg

30. 2-Methylacetyl-CoA thiolase, EC 2.3.1.16
   2-methylacetoacetyl-CoA(4-) + CoA => Acetyl-CoA + Propanoyl-CoA  (cytosol)
   Genes: WP_000531990.1 or EUEG_RS10060 or WP_000438788.1 or EUEG_RS01980

31. Methylmalonyl Coenzyme A Decarboxylase, EC 4.1.1.9
   H+ + (S)-methylmalonyl-CoA(5-) => CO2 + Propanoyl-CoA  (cytosol)
   Genes: WP_000122080.1 or EUEG_RS07050

32. (2R,3S)-2-methylmalyl-CoA hydro-lyase (2-methylfumaryl-CoA-forming)
   L-erythro-3-Methylmalyl-CoA <=> H2O + H+ + Mesaconyl-CoA  (cytosol)
   Genes: EUEG_RS10065 or EUEG_RS01975

Subsystem: Valine, leucine, and isoleucine metabolism